Starch and sucrose metabolism in Streptococcus agalactiae CCUG 37738
Subsystem of AGORA2 Streptococcus agalactiae CCUG 37738, a genome-scale metabolic model of Streptococcus agalactiae CCUG 37738, version 2.01. It holds 19 reactions and 12 genes.

- Water + Sucrose 6-phosphate → D-Fructose + D-Glucose 6-phosphate in the cytosol. beta-fructofuranosidase (EC 3.2.1.26), no gene assigned.
- ADP alpha-D-glucoside(2-) → ADP + Glycogen + proton in the cytosol. glycogen synthase (ADPGlc) (EC 2.4.1.21), encoded by SAG0061_RS112935.
- Glycogen + hydrogenphosphate → D-Glucose 1-phosphate in the cytosol. glycogen phosphorylase, encoded by glgP or SAG0061_RS116970.
- 3-Phospho-D-glyceroyl phosphate + D-Glucose 1-phosphate → 3-Phospho-D-glycerate + Alpha-D-Glucose 1,6-bisphosphate in the cytosol. 3 phospho D glyceroyl phosphate alpha D glucose 1 phosphate 6 phosphotransferase, encoded by SAG0061_RS113215.
- 2 D-Glucose 1-phosphate + proton → Alpha-D-Glucose 1,6-bisphosphate + D-glucose in the cytosol. D Glucose 1 phosphate D glucose 1 phosphate 6 phosphotransferase irreversible, encoded by WP_001062640.1.
- 2 Sucrose ⇌ 1F-beta-D-Fructosylsucrose + D-glucose in the cytosol. Sucrose:sucrose 1F-beta-D-fructosyltransferase, encoded by SAG0061_RS119860 or QOR44_RS01680.
- maltopentaose + hydrogenphosphate ⇌ D-Glucose 1-phosphate + Maltotetraose in the cytosol. Maltodextrin phosphorylase (maltopentaose) (EC 2.4.1.1), encoded by SAG0061_RS116970 or glgP.
- Maltohexaose + hydrogenphosphate ⇌ D-Glucose 1-phosphate + maltopentaose in the cytosol. Maltodextrin phosphorylase (maltohexaose) (EC 2.4.1.1), encoded by SAG0061_RS116970 or glgP.
- maltoheptaose + hydrogenphosphate ⇌ D-Glucose 1-phosphate + Maltohexaose in the cytosol. Maltodextrin phosphorylase (maltoheptaose) (EC 2.4.1.1), encoded by glgP or SAG0061_RS116970.
- Maltose + Maltohexaose → D-glucose + maltoheptaose in the cytosol. Amylomaltase (maltohexaose) (EC 2.4.1.25), encoded by SAG0061_RS116965.
- Maltose + maltopentaose → D-glucose + Maltohexaose in the cytosol. Amylomaltase (maltopentaose) (EC 2.4.1.25), encoded by SAG0061_RS116965.
- Maltose + Maltotetraose → D-glucose + maltopentaose in the cytosol. Amylomaltase (maltotetraose) (EC 2.4.1.25), encoded by SAG0061_RS116965.
- Water + Maltose 6-phosphate → D-Glucose 6-phosphate + D-glucose in the cytosol. maltose-6-phosphate hydrolase (EC 3.2.1.122), no gene assigned.
- Water + maltotriose → D-glucose + Maltose in the cytosol. Maltodextrin Glucosidase (Maltotriose) (EC 3.2.1.20), no gene assigned.
- Maltose + maltotriose → D-glucose + Maltotetraose in the cytosol. Amylomaltase (maltotriose) (EC 2.4.1.25), encoded by SAG0061_RS116965.
- Acetyl-CoA + Maltose ⇌ Acetyl-maltose + Coenzyme A in the cytosol. maltose O-acetyltransferase (EC 2.3.1.79), encoded by SAG0061_RS120510.
- 399 Water + pullulan (n=1200 repeat units, alpha-1,4 and alph-1,6 bounds) → 400 maltotriose in the extracellular space. pullulane hydrolysis by alpha-1,6 pullulanase and alpha-amylase (EC 3.2.1.41), no gene assigned.
- Water + alpha,alpha-Trehalose 6-phosphate → D-Glucose 6-phosphate + D-glucose in the cytosol. trehalose-6-phosphate hydrolase (EC 3.2.1.93), encoded by SAG0061_RS121190.
- Water + Trehalose → 2 D-glucose in the cytosol. Alpha, Alpha-Trehalase (EC 3.2.1.28), encoded by SAG0061_RS112170 or WP_000966715.1.